AGORA2 Acinetobacter baumannii AB5256, a genome-scale metabolic model of Acinetobacter baumannii AB5256: subsystems with one or two reactions

1. Salicylate hydroxylase (EC 1.14.13.1)
   1-Hydroxy-2-naphthoate + 2 proton + Nicotinamide adenine dinucleotide - reduced + O2 → 1,2-Naphthalenediol + Carbon dioxide + Water + Nicotinamide adenine dinucleotide  (cytosol)
   Genes: H022_RS0119315 or H022_RS0116615 or H022_RS0102350 or H022_RS0114065 or H022_RS0114070
2. salicylate,NADH:oxygen oxidoreductase (1-hydroxylating, decarboxylating), EC 1.14.13.1
   proton + Nicotinamide adenine dinucleotide - reduced + O2 + Salicylic acid, o-Hydroxybenzoic acid → Catechol + Carbon dioxide + Water + Nicotinamide adenine dinucleotide  (cytosol)
   Genes: H022_RS0114065 or H022_RS0114070 or H022_RS0119315 or H022_RS0116615 or H022_RS0102350
Subsystem: Polycyclic aromatic hydrocarbon degradation

1. 3-Hydroxypropionyl-CoA hydro-lyase
   3-hydroxypropanoyl-CoA(4-) ⇌ Water + acryloyl-CoA(4-)  (cytosol)
   Genes: H022_RS0113390 or H022_RS0108805 or H022_RS0104640 or H022_RS0106725 or H022_RS0118465 or H022_RS0105255
Subsystem: Carbon fixation pathways in prokaryotes

1. 4-Nitrophenyl phosphate phosphohydrolase, EC 3.1.3.1, 3.1.3.2, 3.1.3.41
   4-nitrophenyl phosphate(2-) + Water → proton + hydrogenphosphate + 4-Hydroxynitrobenzene, p-Nitrophenol  (cytosol)
   Genes: H022_RS0105915
Subsystem: Aminobenzoate degradation

1. 2 aminoethylphosphonate pyruvate transaminase, EC 2.6.1.37
   (2-Aminoethyl)phosphonate + Pyruvate → L-alanine + Phosphonoacetaldehyde  (cytosol)
   Genes: H022_RS0113420
Subsystem: Phosphonate and phosphinate metabolism

1. Glucose-1-Phosphate Thymidylyltransferase, EC 2.7.7.24
   dTTP + D-Glucose 1-phosphate + proton → dTDP-glucose(2-) + Diphosphate  (cytosol)
   Genes: H022_RS0103095
2. DTDPglucose 4, 6-Dehydratase, EC 4.2.1.46
   dTDP-glucose(2-) → dTDP-4-dehydro-6-deoxy-alpha-D-glucose(2-) + Water  (cytosol)
   Genes: H022_RS0103085
Subsystem: Nucleotide sugar metabolism

1. UTP-Glucose-1-Phosphate Uridylyltransferase, EC 2.7.7.9
   D-Glucose 1-phosphate + proton + UTP ⇌ Diphosphate + UDPglucose  (cytosol)
   Genes: H022_RS0104395
2. UDPglucose 4-Epimerase, EC 5.1.3.2
   UDPglucose ⇌ UDP-D-galactose(2-)  (cytosol)
   Genes: H022_RS0115160 or H022_RS0104410
Subsystem: Galactose metabolism

1. glutamyl-tRNA reductase, EC 1.2.1.70
   L-Glutamyl-tRNA(Glu) + proton + Nicotinamide adenine dinucleotide phosphate - reduced → L-Glutamate 1-semialdehyde + Nicotinamide adenine dinucleotide phosphate + tRNA (Glu)  (cytosol)
   Genes: H022_RS0108195
2. Glutamyl-tRNA synthetase, EC 6.1.1.17
   ATP + L-glutamate + tRNA (Glu) → AMP + L-Glutamyl-tRNA(Glu) + Diphosphate  (cytosol)
   Genes: H022_RS0101530
Subsystem: tRNA Charging

1. Carboxylic Acid Dissociation, EC 4.2.1.1
   Carbon dioxide + Water ⇌ proton + Bicarbonate  (cytosol)
   Genes: H022_RS0101655 or H022_RS0109025
Subsystem: Miscellaneous

1. isochorismatase, EC 3.3.2.1
   Water + Isochorismate → 2,3-Dihydro-2,3-dihydroxybenzoate + Pyruvate  (cytosol)
   Genes: H022_RS0102100
Subsystem: Biosynthesis of siderophore group nonribosomal peptides

1. Indole-3-pyruvate decarboxylase, EC 4.1.1.43, 4.1.1.74
   proton + Indolepyruvate ⇌ Carbon dioxide + indol-3-ylacetaldehyde  (cytosol)
   Genes: H022_RS0117950
Subsystem: Transport, extracellular

1. phosphonoacetaldehyde hydrolase, EC 3.11.1.1
   Water + Phosphonoacetaldehyde → Acetaldehyde + hydrogenphosphate  (cytosol)
   Genes: H022_RS0113415
Subsystem: Aminophosphonate metabolism

1. Inorganic Diphosphatase, EC 3.6.1.1
   Water + Diphosphate → proton + 2 hydrogenphosphate  (cytosol)
   Genes: H022_RS0107175
Subsystem: Oxidative phosphorylation

1. alpha,alpha-trehalose-phosphate synthase (UDP-forming), EC 2.4.1.15
   D-Glucose 6-phosphate + UDPglucose → proton + alpha,alpha-Trehalose 6-phosphate + UDP  (cytosol)
   Genes: H022_RS0108025
2. trehalose-phosphatase, EC 3.1.3.12
   Water + alpha,alpha-Trehalose 6-phosphate → hydrogenphosphate + Trehalose  (cytosol)
   Genes: H022_RS0108030
Subsystem: Starch and sucrose metabolism